Taurine and hypotaurine metabolism - Staphylococcus aureus subsp. aureus ST228/16125 (MRSA)
KEGG pathway sauw00430
Organism: Staphylococcus aureus subsp. aureus ST228/16125 (MRSA) (Prokaryotes > Bacteria > Bacilli > Staphylococcus)
Genes are placed on KEGG's reference pathway by orthology. The organism may not use every step.
Class: Metabolism > Metabolism of other amino acids

Phosphate acetyltransferase-acetate kinase pathway, acetyl-CoA => acetate (module M00579, complete in this genome):
Step 1: Acetyl-CoA <=> Acetyl phosphate. Acetyl-CoA + Orthophosphate <=> CoA + Acetyl phosphate (R00230, EC 2.3.1.8). Catalysed by phosphate acetyltransferase: pta (SAI5S5_1004490).
Step 2: Acetyl phosphate <=> Acetate. ATP + Acetate <=> ADP + Acetyl phosphate (R00315, EC 2.7.2.1). Catalysed by acetate kinase: ackA (SAI5S5_1012460).

Further reactions:
  L-Glutamate => 2-Oxoglutarate. L-Glutamate + NAD+ + H2O <=> 2-Oxoglutarate + Ammonia + NADH + H+ (R00243, EC 1.4.1.2). Catalysed by glutamate dehydrogenase: gluD (SAI5S5_1006660).
  Taurine => 5-L-Glutamyl-taurine. (5-L-Glutamyl)-peptide + Taurine <=> Peptide + 5-L-Glutamyl-taurine (R01687, EC 2.3.2.2). Catalysed by gamma-glutamyltranspeptidase / glutathione hydrolase: SAI5S5_1001550.
  L-Alanine <=> Pyruvate. L-Alanine + NAD+ + H2O <=> Pyruvate + Ammonia + NADH + H+ (R00396, EC 1.4.1.1). Catalysed by alanine dehydrogenase: SAI5S5_1010360, SAI5S5_1012440.

Modules complete in this genome:
  Phosphate acetyltransferase-acetate kinase pathway, acetyl-CoA => acetate (M00579)
